Path2Models BMID000000140361: Valine, leucine and isoleucine degradation
Organism: Leptospira interrogans serogroup Icterohaemorrhagiae serovar copenhageni (strain Fiocruz L1-130)
23 reactions and 30 genes.
The model assigns no subsystems; reactions are grouped by the KEGG pathway of their KEGG reaction, so a group may be only a fragment of its pathway. Arrows are two-way because the pipeline did not curate directions.

1. Acetyl-CoA:acetyl-CoA C-acetyltransferase (MNXR341_i), EC 2.3.1.16, 2.3.1.9
   CoA + acetoacetyl-CoA(4-) ⇌ 2 acetyl-CoA(4-)  (intracellular)
   Genes: LIC_RS02070 [LIC10396] or LIC_RS05035 [LIC10974] or LIC_RS16980 [LIC13301]

2. (S)-3-hydroxy-3-methylglutaryl-CoA acetoacetate-lyase (acetyl-CoA-forming) (MNXR2984_i), EC 4.1.3.4
   acetoacetate + acetyl-CoA(4-) ⇌ (3S)-3-hydroxy-3-methylglutaryl-CoA(5-)  (intracellular)
   Genes: LIC_RS14280 [LIC12782] or MetaCyc_GHQI_2773_MONOMER

3. acetyl-CoA:propanoyl-CoA 2-C-acetyltransferase (MNXR342_i), EC 2.3.1.16, 2.3.1.9
   CoA + 2-methylacetoacetyl-CoA(4-) ⇌ acetyl-CoA(4-) + propionyl-CoA(4-)  (intracellular)
   Genes: LIC_RS06745 [LIC11311] or LIC_RS16875 [LIC13279]

4. 3-Methylcrotonoyl-CoA:carbon-dioxide ligase (ADP-forming) (MNXR35990_i), EC 6.4.1.4
   H(+) + ADP + phosphate + 3-methylglutaconyl-CoA ⇌ ATP + 3-methylbut-2-enoyl-CoA + bicarbonate  (intracellular)
   Genes: LIC_RS06570 [LIC11277]

5. 3-Hydroxyisopentyl-CoA hydro-lyase (MNXR5605_i), EC 4.2.1.17
   H2O + 3-methylbut-2-enoyl-CoA ⇌ 3-hydroxyisovaleryl-CoA  (intracellular)
   Genes: LIC_RS13460 [LIC12629]

6. 3-methylbutanoyl-CoA:(acceptor) 2,3-oxidoreductase (MNXR54968_i), EC 1.3.8.4, 1.3.8.7, 1.3.99.10, 1.3.99.3
   H(+) + isovaleryl-CoA + FAD ⇌ H(+) + FADH2 + 3-methylbut-2-enoyl-CoA  (intracellular)
   Genes: LIC_RS01880 [LIC10363] or LIC_RS03025 [LIC10583] or LIC_RS06925 [LIC11350] or LIC_RS10090 [LIC11976] or LIC_RS13070 [LIC12551] or LIC_RS16885 [LIC13281]

7. (2S,3S)-3-Hydroxy-2-methylbutanoyl-CoA hydro-liase (MNXR1873_i), EC 4.2.1.17
   H2O + 2-methylbut-2-enoyl-CoA ⇌ (2S,3S)-3-hydroxy-2-methylbutanoyl-CoA(4-)  (intracellular)
   Genes: LIC_RS13460 [LIC12629]

8. (R)-Methylmalonyl-CoA CoA-carbonylmutase (MNXR3604_i), EC 5.4.99.2
   succinyl-CoA(5-) ⇌ (R)-methylmalonyl-CoA(5-)  (intracellular)
   Genes: LIC_RS05700 [LIC11105] or LIC_RS19055 [LIC20208] or scpA [LIC20209]

9. (S)-3-Hydroxyisobutyryl-CoA hydro-lyase (MNXR32870_i), EC 4.2.1.17
   H2O + methacrylyl-CoA ⇌ (S)-3-hydroxyisobutyryl-CoA  (intracellular)
   Genes: LIC_RS13460 [LIC12629]

10. 2-methylpropanoyl-CoA:(acceptor) 2,3-oxidoreductase (MNXR59384_i), EC 1.3.8.1, 1.3.8.7, 1.3.99.-, 1.3.99.12
   AH2 + methacrylyl-CoA ⇌ isobutyryl-CoA + an oxidized electron acceptor  (intracellular)
   Genes: LIC_RS03025 [LIC10583] or LIC_RS06925 [LIC11350] or LIC_RS10090 [LIC11976] or LIC_RS13070 [LIC12551] or LIC_RS16885 [LIC13281]

11. (S)-2-methylbutanoyl-CoA:acceptor 2,3-oxidoreductase (MNXR57763_i), EC 1.3.8.1, 1.3.8.7, 1.3.99.12, 1.3.99.2, 1.3.99.3
   AH2 + 2-methylbut-2-enoyl-CoA ⇌ 2-methylbutanoyl-CoA + an oxidized electron acceptor  (intracellular)
   Genes: LIC_RS03025 [LIC10583] or LIC_RS06925 [LIC11350] or LIC_RS10090 [LIC11976] or LIC_RS13070 [LIC12551] or LIC_RS16885 [LIC13281]

12. (S)-2-methylbutanoyl-CoA:enzyme N6-(dihydrolipoyl)lysine S-(2-methylbutanoyl)transferase (MNXR59455_i), EC 2.3.1.168
   dihydrolipoylprotein + 2-methylbutanoyl-CoA ⇌ CoA + [Dihydrolipoyllysine-residue (2-methylpropanoyl)transferase] S-(2-methylbutanoyl)dihydrolipoyllysine  (intracellular)
   Genes: lpdA [LIC11159] or LIC_RS09195 [LIC11803] or lpdA [LIC12475]

13. R07604 (MNXR60448_i), EC 1.2.4.4
   H(+) + [Dihydrolipoyllysine-residue (2-methylpropanoyl)transferase] S-(2-methylbutanoyl)dihydrolipoyllysine + Thiamine diphosphate ⇌ 2-Methyl-1-hydroxybutyl-TPP + Enzyme N6-(lipoyl)lysine  (intracellular)
   Genes: lpdA [LIC11159] or LIC_RS09195 [LIC11803] or lpdA [LIC12475]

14. R07603 (MNXR60447_i), EC 1.2.4.4
   2 H(+) + (S)-3-methyl-2-oxovalerate + Thiamine diphosphate ⇌ CO(2) + 2-Methyl-1-hydroxybutyl-TPP  (intracellular)
   Genes: lpdA [LIC11159] or LIC_RS09195 [LIC11803] or lpdA [LIC12475]

15. enzyme N6-(dihydrolipoyl)lysine:NAD+ oxidoreductase (MNXR60456_i), EC 1.8.1.4
   H(+) + NADH(2-) + Enzyme N6-(lipoyl)lysine ⇌ dihydrolipoylprotein + NAD(+)  (intracellular)
   Genes: lpdA [LIC11159] or LIC_RS09195 [LIC11803] or lpdA [LIC12475] or LIC_RS12655 [LIC12474] or odhB [LIC12476] or pdhA [LIC11897] or LIC_RS09675 [LIC11898]

16. (S)-Methylmalonate semialdehyde:NAD+ oxidoreductase (MNXR15472_i), EC 1.2.1.3
   H2O + NAD(+) + (S)-methylmalonate semialdehyde ⇌ 2 H(+) + NADH(2-) + methylmalonate(2-)  (intracellular)
   Genes: LIC_RS14170 [LIC12761]

17. 3-Hydroxy-2-methylpropanoate:NAD+ oxidoreductase (MNXR2960_i), EC 1.1.1.31, 1.1.1.35
   3-hydroxy-2-isobutyrate + NAD(+) ⇌ H(+) + NADH(2-) + (S)-methylmalonate semialdehyde  (intracellular)
   Genes: LIC_RS09480 [LIC11860] or MetaCyc_GHQI_1856_MONOMER

18. L-leucine:NAD+ oxidoreductase (deaminating) (MNXR5732_i), EC 1.4.1.9
   H(+) + NADH(2-) + NH4(+) + 4-methyl-2-oxopentanoate ⇌ L-leucine zwitterion + H2O + NAD(+)  (intracellular)
   Genes: LIC_RS17970 [LIC13496]

19. L-Leucine:2-oxoglutarate aminotransferase (MNXR31792_i), EC 2.6.1.42, 2.6.1.6, 2.6.1.67
   4-methyl-2-oxopentanoate + L-glutamate ⇌ L-leucine zwitterion + 2-oxoglutarate  (intracellular)
   Genes: LIC_RS17970 [LIC13496] or MetaCyc_GHQI_3485_MONOMER

20. L-Valine:2-oxoglutarate aminotransferase (MNXR32586_i), EC 2.6.1.42, 2.6.1.6
   3-methyl-2-oxobutanoate + L-glutamate ⇌ L-valine zwitterion + 2-oxoglutarate  (intracellular)
   Genes: LIC_RS17970 [LIC13496] or LIC_RS00765 [LIC10150] or MetaCyc_GHQI_3485_MONOMER

21. L-Isoleucine:2-oxoglutarate aminotransferase (MNXR31743_i), EC 2.6.1.42, 2.6.1.67
   2-oxoglutarate + L-isoleucine zwitterion ⇌ (S)-3-methyl-2-oxovalerate + L-glutamate  (intracellular)
   Genes: LIC_RS17970 [LIC13496] or MetaCyc_GHQI_3485_MONOMER

22. L-Isoleucine:oxygen oxidoreductase (deaminating) (MNXR5949_i), EC 1.4.3.2
   H2O + L-isoleucine zwitterion + dioxygen ⇌ NH4(+) + hydrogen peroxide + (S)-3-methyl-2-oxovalerate  (intracellular)
   Genes: LIC_RS17970 [LIC13496]

23. L-Valine:NAD+ oxidoreductase(deaminating) (MNXR14818_i), EC 1.4.1.23, 1.4.1.9
   H(+) + NADH(2-) + NH4(+) + 3-methyl-2-oxobutanoate ⇌ L-valine zwitterion + H2O + NAD(+)  (intracellular)
   Genes: LIC_RS00765 [LIC10150] or LIC_RS17970 [LIC13496]